One subsystem of Path2Models BMID000000142646, a genome-scale metabolic model of Rivularia sp. PCC 7116: 2 reactions and 3 genes.
The model assigns no subsystems; reactions are grouped by the KEGG pathway of their KEGG reaction, so a group may be only a fragment of its pathway. Arrows are two-way because the pipeline did not curate directions.

1. 2-phenylacetamide amidohydrolase, EC 3.5.1.4
   H(+) + H2O + 2-phenylacetamide <=> H(+) + NH4(+) + phenylacetate  (intracellular)
   Genes: Riv7116_0296 or Riv7116_2992 or Riv7116_6085

2. R05551, EC 3.5.1.4, 3.5.1.49
   H2O + acrylamide <=> acrylate + NH4(+)  (intracellular)
   Genes: Riv7116_0296 or Riv7116_2992 or Riv7116_6085

Genes: Riv7116_0296, Riv7116_2992, Riv7116_6085

Subsystem: Styrene degradation